A KEGG organism pathway
Organism: Bombus bifarius (two-form bumblebee) (Eukaryotes > Animals > Insects > Hymenoptera)
Projected from a reference pathway through KEGG orthologs, so not all of it need apply to this organism.

## Reaction sequence 1
(1) Glycine => 5-Aminolevulinate. Succinyl-CoA + Glycine <=> 5-Aminolevulinate + CoA + CO2 (R00830, EC 2.3.1.37). Catalysed by 5-aminolevulinate synthase: Alas (117211563).
(2) 5-Aminolevulinate => Porphobilinogen. 2 5-Aminolevulinate <=> Porphobilinogen + 2 H2O (R00036, EC 4.2.1.24). Catalysed by porphobilinogen synthase: Pbgs (117206034).
(3) Porphobilinogen => Hydroxymethylbilane. 4 Porphobilinogen + H2O <=> Hydroxymethylbilane + 4 Ammonia (R00084, EC 2.5.1.61). Catalysed by hydroxymethylbilane synthase: l(3)02640 (117206620).
(4) Hydroxymethylbilane => Uroporphyrinogen III. Hydroxymethylbilane <=> Uroporphyrinogen III + H2O (R03165, EC 4.2.1.75). Catalysed by uroporphyrinogen-III synthase: Uros1 (117205110).
(5) Uroporphyrinogen III => Coproporphyrinogen III. Uroporphyrinogen III <=> Coproporphyrinogen III + 4 CO2 (R03197, EC 4.1.1.37). Catalysed by uroporphyrinogen decarboxylase: Urod (117210383).
(6) Coproporphyrinogen III => Protoporphyrinogen IX. Coproporphyrinogen III + Oxygen <=> Protoporphyrinogen IX + 2 CO2 + 2 H2O (R03220, EC 1.3.3.3). Catalysed by coproporphyrinogen III oxidase: Coprox (117208077).
(7) Protoporphyrinogen IX => Protoporphyrin. Protoporphyrinogen IX + 3 Oxygen <=> Protoporphyrin + 3 Hydrogen peroxide (R03222, EC 1.3.3.4). Catalysed by protoporphyrinogen/coproporphyrinogen III oxidase: Ppox (117210751).
(8) Protoporphyrin => Heme. Protoporphyrin + Fe2+ <=> Heme + 2 H+ (R00310, EC 4.98.1.1). Catalysed by protoporphyrin/coproporphyrin ferrochelatase: FeCH (117215788).

## Reaction sequence 2 (genes listed for only part of it)
(1) 4-Hydroxybenzoate + all-trans-Polyprenyl diphosphate => 4-Hydroxy-3-polyprenylbenzoate. all-trans-Polyprenyl diphosphate + 4-Hydroxybenzoate <=> 4-Hydroxy-3-polyprenylbenzoate + Diphosphate (R05000, EC 2.5.1.39). Catalysed by 4-hydroxybenzoate polyprenyltransferase: Coq2 (117213617).
(2) 4-Hydroxy-3-polyprenylbenzoate => 3,4-Dihydroxy-5-polyprenylbenzoate. 4-Hydroxy-3-polyprenylbenzoate + 2 Reduced [2Fe-2S] ferredoxin + Oxygen + 2 H+ <=> 3,4-Dihydroxy-5-polyprenylbenzoate + 2 Oxidized [2Fe-2S] ferredoxin + H2O (R08770, EC 1.14.15.45). Catalysed by 4-hydroxy-3-polyprenylbenzoate 5-hydroxylase / 2-methoxy-6-polyprenylphenol 4-hydroxylase: Coq6 (117205058).
(3) 3,4-Dihydroxy-5-polyprenylbenzoate => 3-Methoxy-4-hydroxy-5-polyprenylbenzoate. 3,4-Dihydroxy-5-polyprenylbenzoate + S-Adenosyl-L-methionine <=> 3-Methoxy-4-hydroxy-5-polyprenylbenzoate + S-Adenosyl-L-homocysteine (R08771, EC 2.1.1.114). Catalysed by polyprenyldihydroxybenzoate methyltransferase / 3-demethylubiquinol 3-O-methyltransferase: Coq3 (117214288).
(4) 3-Methoxy-4-hydroxy-5-polyprenylbenzoate => 2-Polyprenyl-6-methoxyphenol. 3-Methoxy-4-hydroxy-5-polyprenylbenzoate <=> 2-Polyprenyl-6-methoxyphenol + CO2 (R08772, EC 4.1.1.130). Catalysed by 4-hydroxy-3-methoxy-5-polyprenylbenzoate decarboxylase: 117211623.
(5) 2-Polyprenyl-6-methoxyphenol => 2-Methoxy-6-all-trans-polyprenyl-1,4-benzoquinol. 2-Polyprenyl-6-methoxyphenol + 2 Reduced [2Fe-2S] ferredoxin + Oxygen + 2 H+ <=> 2-Methoxy-6-all-trans-polyprenyl-1,4-benzoquinol + 2 Oxidized [2Fe-2S] ferredoxin + H2O (R13426, EC 1.14.15.46). Catalysed by 4-hydroxy-3-polyprenylbenzoate 5-hydroxylase / 2-methoxy-6-polyprenylphenol 4-hydroxylase: Coq6.
(6) 2-Methoxy-6-all-trans-polyprenyl-1,4-benzoquinol => 5-Methoxy-2-methyl-3-(all-trans-polyprenyl)benzene-1,4-diol. S-Adenosyl-L-methionine + 2-Methoxy-6-all-trans-polyprenyl-1,4-benzoquinol <=> S-Adenosyl-L-homocysteine + 5-Methoxy-2-methyl-3-(all-trans-polyprenyl)benzene-1,4-diol (R09737, EC 2.1.1.201). Catalysed by 2-methoxy-6-polyprenyl-1,4-benzoquinol methylase: Coq5 (117207085).
(7) 5-Methoxy-2-methyl-3-(all-trans-polyprenyl)benzene-1,4-diol => 2-Polyprenyl-3-methyl-6-methoxy-1,4-benzoquinone. Reaction R13456. No gene is listed for this step.
(8) 2-Polyprenyl-3-methyl-6-methoxy-1,4-benzoquinone => 2-Polyprenyl-3-methyl-5-hydroxy-6-methoxy-1,4-benzoquinone. 2-Polyprenyl-3-methyl-6-methoxy-1,4-benzoquinone + NADH + Oxygen <=> 2-Polyprenyl-3-methyl-5-hydroxy-6-methoxy-1,4-benzoquinone + NAD+ + H2O (R13408, EC 1.14.13.253). Catalysed by 3-demethoxyubiquinone 3-hydroxylase (NADH): Coq7 (117210928).
(9) 2-Polyprenyl-3-methyl-5-hydroxy-6-methoxy-1,4-benzoquinone => Ubiquinone. 2-Polyprenyl-3-methyl-5-hydroxy-6-methoxy-1,4-benzoquinone + S-Adenosyl-L-methionine <=> Ubiquinone + S-Adenosyl-L-homocysteine (R08781, EC 2.1.1.64). Catalysed by polyprenyldihydroxybenzoate methyltransferase / 3-demethylubiquinol 3-O-methyltransferase: Coq3.

## Reaction sequence 3
(1) IMP => N6-(1,2-Dicarboxyethyl)-AMP. GTP + IMP + L-Aspartate <=> GDP + Orthophosphate + N6-(1,2-Dicarboxyethyl)-AMP (R01135, EC 6.3.4.4). Catalysed by adenylosuccinate synthase: Adss (117208498).
(2) N6-(1,2-Dicarboxyethyl)-AMP => AMP. N6-(1,2-Dicarboxyethyl)-AMP <=> Fumarate + AMP (R01083, EC 4.3.2.2). Catalysed by adenylosuccinate lyase: Adsl (117217287).
(3) AMP => ADP. ATP + AMP <=> 2 ADP (R00127, EC 2.7.4.3). Catalysed by adenylate kinase: 117205897, Ak2 (117207769), Ak1 (117211695); adenylate kinase: Ak6 (117210795). Alternatively: Nucleoside triphosphate + AMP <=> NDP + ADP (R00333, EC 2.7.4.10). Catalysed by nucleoside-triphosphate--adenylate kinase: Ak3 (117212706).
(4) ADP => ATP. ATP + NDP <=> ADP + Nucleoside triphosphate (R00331, EC 2.7.4.6). Catalysed by nucleoside-diphosphate kinase: awd (117207701), nmdyn-D7 (117209605), 117210690.

## Reaction sequence 4
(1) UMP <=> UDP. ATP + UMP <=> ADP + UDP (R00158, EC 2.7.4.14). Catalysed by UMP-CMP kinase: Dak1 (117213620).
(2) UDP <=> UTP. ATP + UDP <=> ADP + UTP (R00156, EC 2.7.4.6). Catalysed by nucleoside-diphosphate kinase: awd, nmdyn-D7, 117210690.
(3) UTP => CTP. ATP + UTP + Ammonia <=> ADP + Orthophosphate + CTP (R00571, EC 6.3.4.2). Catalysed by CTP synthase: Ctps (117215514). Alternatively: ATP + UTP + L-Glutamine + H2O <=> ADP + Orthophosphate + CTP + L-Glutamate (R00573, EC 6.3.4.2). Catalysed by CTP synthase: Ctps.
(4) CTP <=> CDP. ATP + CDP <=> ADP + CTP (R00570, EC 2.7.4.6). Catalysed by nucleoside-diphosphate kinase: awd, nmdyn-D7, 117210690.

## Reaction sequence 5
(1) Tetrahydrofolate => 5,10-Methylenetetrahydrofolate. 5,10-Methylenetetrahydrofolate + Glycine + H2O <=> Tetrahydrofolate + L-Serine (R00945, EC 2.1.2.1). Catalysed by glycine hydroxymethyltransferase: Shmt (117214531).
(2) 5,10-Methylenetetrahydrofolate <=> 5,10-Methenyltetrahydrofolate. 5,10-Methylenetetrahydrofolate + NADP+ <=> 5,10-Methenyltetrahydrofolate + NADPH (R01220, EC 1.5.1.5). Catalysed by methylenetetrahydrofolate dehydrogenase (NADP+) / methenyltetrahydrofolate cyclohydrolase / formyltetrahydrofolate synthetase: pug (117211293). Alternatively: 5,10-Methylenetetrahydrofolate + NAD+ <=> 5,10-Methenyltetrahydrofolate + NADH (R01218, EC 1.5.1.15). Catalysed by methylenetetrahydrofolate dehydrogenase(NAD+) / 5,10-methenyltetrahydrofolate cyclohydrolase: Nmdmc (117208799).
(3) 5,10-Methenyltetrahydrofolate <=> 10-Formyltetrahydrofolate. 5,10-Methenyltetrahydrofolate + H2O <=> 10-Formyltetrahydrofolate + H+ (R01655, EC 3.5.4.9). Catalysed by methylenetetrahydrofolate dehydrogenase (NADP+) / methenyltetrahydrofolate cyclohydrolase / formyltetrahydrofolate synthetase: pug; methylenetetrahydrofolate dehydrogenase(NAD+) / 5,10-methenyltetrahydrofolate cyclohydrolase: Nmdmc.
(4) 10-Formyltetrahydrofolate => Tetrahydrofolate. Tetrahydrofolate + Formate + ATP <=> ADP + Orthophosphate + 10-Formyltetrahydrofolate (R00943, EC 6.3.4.3). Catalysed by methylenetetrahydrofolate dehydrogenase (NADP+) / methenyltetrahydrofolate cyclohydrolase / formyltetrahydrofolate synthetase: pug.

## Reaction sequence 6
(1) Pantothenate => D-4'-Phosphopantothenate. ATP + Pantothenate <=> ADP + D-4'-Phosphopantothenate (R03018, EC 2.7.1.33). Catalysed by type II pantothenate kinase: fbl (117205736).
(2) D-4'-Phosphopantothenate => (R)-4'-Phosphopantothenoyl-L-cysteine. ATP + D-4'-Phosphopantothenate + L-Cysteine <=> AMP + Diphosphate + (R)-4'-Phosphopantothenoyl-L-cysteine (R04230, EC 6.3.2.51). Catalysed by phosphopantothenate---cysteine ligase (ATP): Ppcs (117207594).
(3) (R)-4'-Phosphopantothenoyl-L-cysteine => Pantetheine 4'-phosphate. (R)-4'-Phosphopantothenoyl-L-cysteine <=> Pantetheine 4'-phosphate + CO2 (R03269, EC 4.1.1.36). Catalysed by phosphopantothenoylcysteine decarboxylase: Ppcdc (117207935).
(4) Pantetheine 4'-phosphate => Dephospho-CoA. ATP + Pantetheine 4'-phosphate <=> Diphosphate + Dephospho-CoA (R03035, EC 2.7.7.3). Catalysed by phosphopantetheine adenylyltransferase / dephospho-CoA kinase: Ppat-Dpck (117209727).
(5) Dephospho-CoA => CoA. ATP + Dephospho-CoA <=> ADP + CoA (R00130, EC 2.7.1.24). Catalysed by phosphopantetheine adenylyltransferase / dephospho-CoA kinase: Ppat-Dpck.

## Reaction sequence 7
(1) GTP => (8S)-3',8-Cyclo-7,8-dihydroguanosine 5'-triphosphate. GTP + S-Adenosyl-L-methionine + Reduced acceptor <=> (8S)-3',8-Cyclo-7,8-dihydroguanosine 5'-triphosphate + 5'-Deoxyadenosine + L-Methionine + Acceptor (R09394, EC 4.1.99.22). Catalysed by GTP 3',8-cyclase / cyclic pyranopterin monophosphate synthase: Mocs1 (117212243).
(2) (8S)-3',8-Cyclo-7,8-dihydroguanosine 5'-triphosphate => Precursor Z. (8S)-3',8-Cyclo-7,8-dihydroguanosine 5'-triphosphate + H2O <=> Precursor Z + Diphosphate (R11372, EC 4.6.1.17). Catalysed by GTP 3',8-cyclase / cyclic pyranopterin monophosphate synthase: Mocs1.
(3) Precursor Z => Molybdopterin. Precursor Z + 2 Thiocarboxy-[sulfur-carrier protein] <=> Molybdopterin + 2 Sulfur-carrier protein (R09395, EC 2.8.1.12). Catalysed by molybdopterin synthase catalytic subunit: Mocs2B (117207598).
(4) Molybdopterin => Adenylated molybdopterin. ATP + Molybdopterin <=> Diphosphate + Adenylated molybdopterin (R09726, EC 2.7.7.75). Catalysed by gephyrin: cin (117211000).
(5) Adenylated molybdopterin => Molybdoenzyme molybdenum cofactor. Adenylated molybdopterin + Molybdate <=> Molybdoenzyme molybdenum cofactor + AMP + H2O (R09735, EC 2.10.1.1). Catalysed by gephyrin: cin.

## Reaction sequence 8
(1) L-Glutamate => gamma-L-Glutamyl-L-cysteine. ATP + L-Glutamate + L-Cysteine <=> ADP + Orthophosphate + gamma-L-Glutamyl-L-cysteine (R00894, EC 6.3.2.2). Catalysed by glutamate---cysteine ligase catalytic subunit: Gclc (117209505); glutamate---cysteine ligase regulatory subunit: Gclm (117211462).
(2) gamma-L-Glutamyl-L-cysteine => Glutathione. ATP + gamma-L-Glutamyl-L-cysteine + Glycine <=> ADP + Orthophosphate + Glutathione (R00497, EC 6.3.2.3). Catalysed by glutathione synthase: 117204169, 117205479.

## Reaction sequence 9 (genes listed for only part of it)
(1) D-Glucose 1-phosphate => UDP-glucose. UTP + D-Glucose 1-phosphate <=> Diphosphate + UDP-glucose (R00289, EC 2.7.7.9). Catalysed by UTP--glucose-1-phosphate uridylyltransferase: UGP (117217111).
(2) UDP-glucose => UDP-glucuronate. UDP-glucose + H2O + 2 NAD+ <=> UDP-glucuronate + 2 NADH + 2 H+ (R00286, EC 1.1.1.22). Catalysed by UDPglucose 6-dehydrogenase: sgl (117216228).
(3) UDP-glucuronate => beta-D-Glucuronoside. UDP-glucuronate + ROH <=> UDP + beta-D-Glucuronoside (R01383, EC 2.4.1.17). Catalysed by glucuronosyltransferase: 117204226, 117204274, 117208803, 117208804, 117208805, 117208936, 117213039, 117214853, 117214855, 117214856, 117214857, 117214858, 117214860.
(4) beta-D-Glucuronoside => D-Glucuronate. H2O + beta-D-Glucuronoside <=> D-Glucuronate + Alcohol (R01478, EC 3.2.1.31). Catalysed by beta-glucuronidase: 117207880.
(5) D-Glucuronate => L-Gulonate. L-Gulonate + NADP+ <=> D-Glucuronate + NADPH + H+ (R01481, EC 1.1.1.2). Catalysed by alcohol dehydrogenase (NADP+): 117204126, 117213088.
(6) L-Gulonate => L-Gulono-1,4-lactone. L-Gulono-1,4-lactone + H2O <=> L-Gulonate (R02933, EC 3.1.1.17). Catalysed by gluconolactonase: 117216866, 117216867.
(7) L-Gulono-1,4-lactone => Ascorbate. Reaction R03184 then R00647 or R10053. No gene is listed for this step.

## Reaction sequence 10
(1) L-Glutamine => Carbamoyl phosphate. 2 ATP + L-Glutamine + HCO3- + H2O <=> 2 ADP + Orthophosphate + L-Glutamate + Carbamoyl phosphate (R00575, EC 6.3.5.5). Catalysed by carbamoyl-phosphate synthase / aspartate carbamoyltransferase / dihydroorotase: rudimentary (117216456).
(2) Carbamoyl phosphate => N-Carbamoyl-L-aspartate. Carbamoyl phosphate + L-Aspartate <=> Orthophosphate + N-Carbamoyl-L-aspartate (R01397, EC 2.1.3.2). Catalysed by carbamoyl-phosphate synthase / aspartate carbamoyltransferase / dihydroorotase: rudimentary.
(3) N-Carbamoyl-L-aspartate => (S)-Dihydroorotate. (S)-Dihydroorotate + H2O <=> N-Carbamoyl-L-aspartate (R01993, EC 3.5.2.3). Catalysed by carbamoyl-phosphate synthase / aspartate carbamoyltransferase / dihydroorotase: rudimentary.
(4) (S)-Dihydroorotate => Orotate. (S)-Dihydroorotate + Quinone <=> Orotate + Hydroquinone (R01868, EC 1.3.5.2). Catalysed by dihydroorotate dehydrogenase: Dhod (117209852).
(5) Orotate + 5-Phospho-alpha-D-ribose 1-diphosphate => Orotidine 5'-phosphate. Orotidine 5'-phosphate + Diphosphate <=> Orotate + 5-Phospho-alpha-D-ribose 1-diphosphate (R01870, EC 2.4.2.10). Catalysed by uridine monophosphate synthetase: r-l (117208482).
(6) Orotidine 5'-phosphate => UMP. Orotidine 5'-phosphate <=> UMP + CO2 (R00965, EC 4.1.1.23). Catalysed by uridine monophosphate synthetase: r-l.

## Reaction sequence 11 (genes listed for only part of it)
(1) L-Glutamyl-tRNA(Glu) => (S)-4-Amino-5-oxopentanoate. Reaction R04109. No gene is listed for this step.
(2) (S)-4-Amino-5-oxopentanoate => 5-Aminolevulinate. Reaction R02272. No gene is listed for this step.
(3) 5-Aminolevulinate => Porphobilinogen. Reaction R00036 (Pbgs), as in step 2 of reaction sequence 1.
(4) Porphobilinogen => Hydroxymethylbilane. Reaction R00084 (l(3)02640), as in step 3 of reaction sequence 1.
(5) Hydroxymethylbilane => Uroporphyrinogen III. Reaction R03165 (Uros1), as in step 4 of reaction sequence 1.
(6) Uroporphyrinogen III => Coproporphyrinogen III. Reaction R03197 (Urod), as in step 5 of reaction sequence 1.
(7) Coproporphyrinogen III => Coproporphyrin III. Coproporphyrinogen III + 3 Oxygen <=> Coproporphyrin III + 3 Hydrogen peroxide (R04178, EC 1.3.3.15). Catalysed by protoporphyrinogen/coproporphyrinogen III oxidase: Ppox.
(8) Coproporphyrin III => Fe-coproporphyrin III. Fe-coproporphyrin III + 2 H+ <=> Coproporphyrin III + Fe2+ (R11329, EC 4.99.1.9). Catalysed by protoporphyrin/coproporphyrin ferrochelatase: FeCH.
(9) Fe-coproporphyrin III => Heme. Reaction R11522. No gene is listed for this step.

## Reaction sequence 12 (genes listed for only part of it)
(1) Octanoyl-[acp] => [Lipoyl-carrier protein E2]-N6-octanoyl-L-lysine. Octanoyl-[acp] + Lipoyl-carrier protein E2 <=> [Lipoyl-carrier protein E2]-N6-octanoyl-L-lysine + Acyl-carrier protein (R12427, EC 2.3.1.181). Catalysed by lipoyltransferase 1: Lipt1 (117207233).
(2) [Lipoyl-carrier protein E2]-N6-octanoyl-L-lysine => Enzyme N6-(dihydrolipoyl)lysine. [Lipoyl-carrier protein E2]-N6-octanoyl-L-lysine + [Fe-S] cluster scaffold protein carrying a [4Fe-4S]2+ cluster + 2 S-Adenosyl-L-methionine + 2 Reduced [2Fe-2S] ferredoxin + 8 H+ <=> Enzyme N6-(dihydrolipoyl)lysine + [Fe-S] cluster scaffold protein + 2 Hydrogen sulfide + 4 Fe2+ + 2 L-Methionine + 2 5'-Deoxyadenosine + 2 Oxidized [2Fe-2S] ferredoxin (R12423, EC 2.8.1.8). Catalysed by lipoyl synthase: Las (117210952).
(3) From the substrate of step 1: Octanoyl-[acp] => [Glycine cleavage system H]-N6-octanoyl-L-lysine. Reaction R12428. No gene is listed for this step.
(4) [Glycine cleavage system H]-N6-octanoyl-L-lysine => Dihydrolipoylprotein. [Glycine cleavage system H]-N6-octanoyl-L-lysine + [Fe-S] cluster scaffold protein carrying a [4Fe-4S]2+ cluster + 2 S-Adenosyl-L-methionine + 2 Reduced [2Fe-2S] ferredoxin + 8 H+ <=> Dihydrolipoylprotein + [Fe-S] cluster scaffold protein + 2 Hydrogen sulfide + 4 Fe2+ + 2 L-Methionine + 2 5'-Deoxyadenosine + 2 Oxidized [2Fe-2S] ferredoxin (R12424, EC 2.8.1.8). Catalysed by lipoyl synthase: Las.

## Further reactions
  L-Glutamate => L-Glutamyl-tRNA(Glu). tRNA(Glu) + L-Glutamate + ATP <=> L-Glutamyl-tRNA(Glu) + Diphosphate + AMP (R05578, EC 6.1.1.17). Catalysed by glutamyl-tRNA synthetase: GluRS-m (117211431); bifunctional glutamyl/prolyl-tRNA synthetase: GluProRS (117211171).
  Malonyl-[acp] methyl ester => 3-Ketoglutaryl-[acp] methyl ester. Malonyl-[acp] methyl ester + Malonyl-[acyl-carrier protein] <=> 3-Ketoglutaryl-[acp] methyl ester + CO2 + Acyl-carrier protein (R10115, EC 2.3.1.179). Catalysed by 3-oxoacyl-[acyl-carrier-protein] synthase II: 117207321.
  Glutaryl-[acp] methyl ester => 3-Ketopimeloyl-[acp] methyl ester. Glutaryl-[acp] methyl ester + Malonyl-[acyl-carrier protein] <=> 3-Ketopimeloyl-[acp] methyl ester + CO2 + Acyl-carrier protein (R10119, EC 2.3.1.179). Catalysed by 3-oxoacyl-[acyl-carrier-protein] synthase II: 117207321.
  Riboflavin => FMN. ATP + Riboflavin <=> ADP + FMN (R00549, EC 2.7.1.26). Catalysed by riboflavin kinase: Rfk (117209528).
  FMN => FAD. ATP + FMN <=> Diphosphate + FAD (R00161, EC 2.7.7.2). Catalysed by FAD synthetase: 117212906, 117213904.
  5-Methoxy-2-methyl-3-(all-trans-polyprenyl)benzene-1,4-diol => 3-Demethylubiquinol. 5-Methoxy-2-methyl-3-(all-trans-polyprenyl)benzene-1,4-diol + Reduced acceptor + Oxygen <=> 3-Demethylubiquinol + Acceptor + H2O (R12067, EC 1.14.99.60). Catalysed by 3-demethoxyubiquinol 3-hydroxylase: Coq7.
  Cob(II)yrinate a,c diamide => Adenosyl cobyrinate a,c diamide. 2 ATP + 2 Cob(II)yrinate a,c diamide + [Reduced NADPH---hemoprotein reductase] <=> 2 Triphosphate + 2 Adenosyl cobyrinate a,c diamide + [Oxidized NADPH---hemoprotein reductase] (R12184, EC 2.5.1.17). Catalysed by cob(I)alamin adenosyltransferase: 117208006, 117212890.
  L-Tryptophan => L-Formylkynurenine. L-Tryptophan + Oxygen <=> L-Formylkynurenine (R00678, EC 1.13.11.11). Catalysed by tryptophan 2,3-dioxygenase: vermilion (117206549).
  L-Formylkynurenine => L-Kynurenine. L-Formylkynurenine + H2O <=> Formate + L-Kynurenine (R01959, EC 3.5.1.9). Catalysed by arylformamidase: KFase (117204909).
  L-Kynurenine => 3-Hydroxy-L-kynurenine. L-Kynurenine + Oxygen + NADPH + H+ <=> 3-Hydroxy-L-kynurenine + NADP+ + H2O (R01960, EC 1.14.13.9). Catalysed by kynurenine 3-monooxygenase: cn (117210758).
  Deamino-NAD+ => NAD+. ATP + Deamino-NAD+ + L-Glutamine + H2O <=> AMP + Diphosphate + NAD+ + L-Glutamate (R00257, EC 6.3.5.1). Catalysed by NAD+ synthase (glutamine-hydrolysing): Nadsyn (117208207).
  D-Fructose 6-phosphate => D-Mannose 6-phosphate. D-Mannose 6-phosphate <=> D-Fructose 6-phosphate (R00772, EC 5.3.1.8). Catalysed by mannose-6-phosphate isomerase: Mpi (117212910).
  D-Mannose 6-phosphate <=> D-Mannose 1-phosphate (R01818, EC 5.4.2.8). Catalysed by phosphomannomutase: Pmm2 (117213772).
  D-Mannose 1-phosphate => GDP-mannose. GTP + D-Mannose 1-phosphate <=> Diphosphate + GDP-mannose (R00885, EC 2.7.7.13). Catalysed by mannose-1-phosphate guanylyltransferase: Gmppb (117212257), Gmppa (117217266).
  Dihydropteroate => Dihydrofolate. ATP + Dihydropteroate + L-Glutamate <=> ADP + Orthophosphate + Dihydrofolate (R02237, EC 6.3.2.17). Catalysed by folylpolyglutamate synthase: Fpgs1 (117205928).
  Dihydrofolate <=> Tetrahydrofolate. Tetrahydrofolate + NAD+ <=> Dihydrofolate + NADH + H+ (R00936, EC 1.5.1.3). Catalysed by dihydrofolate reductase: Dhfr (117216519).
  Dihydrofolate <=> Tetrahydrofolate. Tetrahydrofolate + NADP+ <=> Dihydrofolate + NADPH + H+ (R00939, EC 1.5.1.3). Catalysed by dihydrofolate reductase: Dhfr.
  2-Oxo-3-hydroxy-4-phosphobutanoate <=> O-Phospho-4-hydroxy-L-threonine. O-Phospho-4-hydroxy-L-threonine + 2-Oxoglutarate <=> 2-Oxo-3-hydroxy-4-phosphobutanoate + L-Glutamate (R05085, EC 2.6.1.52). Catalysed by phosphoserine aminotransferase: 117208692.
  Pyridoxine phosphate => Pyridoxal phosphate. Pyridoxine phosphate + Oxygen <=> Hydrogen peroxide + Pyridoxal phosphate (R00278, EC 1.4.3.5). Catalysed by pyridoxamine 5'-phosphate oxidase: 117209753, 117216462.
  Thiamin monophosphate => Thiamine. Thiamin monophosphate + H2O <=> Thiamine + Orthophosphate (R02135, EC 3.1.3.1). Catalysed by alkaline phosphatase: 117208378, 117208504, 117208724.
  Thiamine => Thiamin diphosphate. ATP + Thiamine <=> AMP + Thiamin diphosphate (R00619, EC 2.7.6.2). Catalysed by thiamine pyrophosphokinase: 117211692.
  L-Valine <=> 3-Methyl-2-oxobutanoic acid. L-Valine + 2-Oxoglutarate <=> 3-Methyl-2-oxobutanoic acid + L-Glutamate (R01214, EC 2.6.1.42). Catalysed by branched-chain amino acid aminotransferase: Bcat (117211883).
  3-Aminopropanal => beta-Alanine. 3-Aminopropanal + NAD+ + H2O <=> beta-Alanine + NADH + H+ (R00904, EC 1.2.1.3). Catalysed by aldehyde dehydrogenase (NAD+): 117209568, Aldh (117215818).
  Dihydrolipoylprotein => Enzyme N6-(dihydrolipoyl)lysine. Dihydrolipoylprotein + Lipoyl-carrier protein E2 <=> Glycine cleavage system H + Enzyme N6-(dihydrolipoyl)lysine (R12432, EC 2.3.1.204). Catalysed by lipoyltransferase 1: Lipt1.
  7,8-Dihydroneopterin 3'-triphosphate => 7,8-Dihydroneopterin. 7,8-Dihydroneopterin 3'-triphosphate + 3 H2O <=> 7,8-Dihydroneopterin + 3 Orthophosphate (R04620, EC 3.1.3.1). Catalysed by alkaline phosphatase: 117208378, 117208504, 117208724.
  Phylloquinol => Vitamin K1 epoxide. Gla protein + Vitamin K1 epoxide + H2O <=> Gla protein precursor + Phylloquinol + CO2 + Oxygen (R05144, EC 4.1.1.90). Catalysed by vitamin K-dependent gamma-carboxylase: GC (117208219).
  Vitamin K1 epoxide => Phylloquinone. Phylloquinone + Oxidized dithiothreitol + H2O <=> Vitamin K1 epoxide + Dithiothreitol (R03511, EC 1.17.4.4). Catalysed by vitamin-K-epoxide reductase (warfarin-sensitive): Vkor (117207068).
  Heme => Heme O. Heme + H2O + trans,trans-Farnesyl diphosphate <=> Heme O + Diphosphate (R07411, EC 2.5.1.141). Catalysed by heme o synthase: Cox10 (117211620).
  Heme O => Heme A. Heme O + H2O + 2 Acceptor <=> Heme A + 2 Reduced acceptor (R07412, EC 1.17.99.9). Catalysed by heme a synthase: 117205735.
  GTP => 7,8-Dihydroneopterin 3'-triphosphate. GTP + H2O <=> 7,8-Dihydroneopterin 3'-triphosphate + Formate (R00424, EC 3.5.4.16). Catalysed by GTP cyclohydrolase IA: Pu (117206731).
  7,8-Dihydroneopterin 3'-triphosphate => 6-Pyruvoyltetrahydropterin. 7,8-Dihydroneopterin 3'-triphosphate <=> 6-Pyruvoyltetrahydropterin + Triphosphate (R04286, EC 4.2.3.12). Catalysed by 6-pyruvoyltetrahydropterin/6-carboxytetrahydropterin synthase: purple (117212411).
  6-Pyruvoyltetrahydropterin => Tetrahydrobiopterin. Tetrahydrobiopterin + 2 NADP+ <=> 6-Pyruvoyltetrahydropterin + 2 NADPH + 2 H+ (R08208, EC 1.1.1.153). Catalysed by sepiapterin reductase: Sptr (117210063).
  Menaquinol => 2,3-Epoxymenaquinone. 2,3-Epoxymenaquinone + Gla protein + H2O <=> Menaquinol + Gla protein precursor + CO2 + Oxygen (R09991, EC 4.1.1.90). Catalysed by vitamin K-dependent gamma-carboxylase: GC.
  2,3-Epoxymenaquinone => Menaquinone. 2,3-Epoxymenaquinone + Dithiothreitol <=> Menaquinone + Oxidized dithiothreitol + H2O (R09992, EC 1.17.4.4). Catalysed by vitamin-K-epoxide reductase (warfarin-sensitive): Vkor.
  NAD+ => NADP+. ATP + NAD+ <=> ADP + NADP+ (R00104, EC 2.7.1.23). Catalysed by NAD+ kinase: 117204630, 117213749, 117215867.
  Dihydrofolate <=> Folate. Dihydrofolate + NAD+ <=> Folate + NADH + H+ (R02235, EC 1.5.1.3). Catalysed by dihydrofolate reductase: Dhfr.
  Folate => Tetrahydrofolate. Tetrahydrofolate + 2 NAD+ <=> Folate + 2 NADH + 2 H+ (R00937, EC 1.5.1.3). Catalysed by dihydrofolate reductase: Dhfr.
  Tetrahydrofolate <=> THF-L-glutamate. ATP + Tetrahydrofolate + L-Glutamate <=> ADP + Orthophosphate + THF-L-glutamate (R00942, EC 6.3.2.17). Catalysed by folylpolyglutamate synthase: Fpgs1.
  Folate => Tetrahydrofolate. Tetrahydrofolate + 2 NADP+ <=> Folate + 2 NADPH + 2 H+ (R00940, EC 1.5.1.3). Catalysed by dihydrofolate reductase: Dhfr.
  Dihydrofolate <=> Folate. Dihydrofolate + NADP+ <=> Folate + NADPH + H+ (R02236, EC 1.5.1.3). Catalysed by dihydrofolate reductase: Dhfr.
  Enzyme N6-(dihydrolipoyl)lysine <=> Enzyme N6-(lipoyl)lysine. Enzyme N6-(dihydrolipoyl)lysine + NAD+ <=> Enzyme N6-(lipoyl)lysine + NADH + H+ (R07618, EC 1.8.1.4). Catalysed by dihydrolipoyl dehydrogenase: 117210034.
  Pyridoxal <=> Pyridoxal phosphate. Pyridoxal phosphate + H2O <=> Pyridoxal + Orthophosphate (R00173, EC 3.1.3.74). Catalysed by pyridoxal phosphate phosphatase PHOSPHO2: 117216196.
  Pyridoxal <=> Pyridoxal phosphate. ATP + Pyridoxal <=> ADP + Pyridoxal phosphate (R00174, EC 2.7.1.35). Catalysed by pyridoxine kinase: Pdxk (117209396).
  L-Methionine => S-Adenosyl-L-methionine. Orthophosphate + Diphosphate + S-Adenosyl-L-methionine <=> ATP + L-Methionine + H2O (R00177, EC 2.5.1.6). Catalysed by S-adenosylmethionine synthetase: Sam-S (117215576).
  Nicotinate => Nicotinate D-ribonucleotide. Nicotinate D-ribonucleotide + Diphosphate + ADP + Orthophosphate <=> Nicotinate + 5-Phospho-alpha-D-ribose 1-diphosphate + ATP + H2O + H+ (R01724, EC 6.3.4.21). Catalysed by nicotinate phosphoribosyltransferase: Naprt (117205144).
  Cob(I)alamin => Cobamide coenzyme. ATP + Cob(I)alamin <=> Triphosphate + Cobamide coenzyme (R01492, EC 2.5.1.17). Catalysed by cob(I)alamin adenosyltransferase: 117208006, 117212890.
  Pyridoxine <=> Pyridoxine phosphate. ATP + Pyridoxine <=> ADP + Pyridoxine phosphate (R01909, EC 2.7.1.35). Catalysed by pyridoxine kinase: Pdxk.
  Pyridoxine <=> Pyridoxine phosphate. Pyridoxine + Orthophosphate <=> Pyridoxine phosphate + H2O (R01911, EC 3.1.3.74). Catalysed by pyridoxal phosphate phosphatase PHOSPHO2: 117216196.
  Retinol <=> Retinal. Retinol + NAD+ <=> Retinal + NADH + H+ (R02124, EC 1.1.1.105). Catalysed by all-trans-retinol dehydrogenase (NAD+): firl (117207176), Ldsdh1 (117211342), 117211347, 117212590, 117212605.
  3-(4-Hydroxyphenyl)pyruvate => Homogentisate. 3-(4-Hydroxyphenyl)pyruvate + Oxygen <=> Homogentisate + CO2 (R02521, EC 1.13.11.27). Catalysed by 4-hydroxyphenylpyruvate dioxygenase: Hpd (117207273).
  L-Cysteine => [Enzyme]-S-sulfanylcysteine. [Enzyme]-cysteine + L-Cysteine <=> [Enzyme]-S-sulfanylcysteine + L-Alanine (R07460, EC 2.8.1.7). Catalysed by cysteine desulfurase: Nfs1 (117216348).
  Retinol <=> Retinal. Retinol + NADP+ <=> Retinal + NADPH + H+ (R08379, EC 1.1.1.300). Catalysed by retinol dehydrogenase 12: 117210437, 117212510; retinol dehydrogenase 13: 117213177.
  7,8-Dihydrobiopterin => Tetrahydrobiopterin. Tetrahydrobiopterin + NADP+ <=> 7,8-Dihydrobiopterin + NADPH + H+ (R11765, EC 1.5.1.3). Catalysed by dihydrofolate reductase: Dhfr.
  THF-polyglutamate <=> THF-polyglutamate. ATP + THF-polyglutamate(n) + L-Glutamate <=> ADP + Orthophosphate + THF-polyglutamate(n+1) (R04241, EC 6.3.2.17). Catalysed by folylpolyglutamate synthase: Fpgs1.
  THF-polyglutamate => Tetrahydrofolate. THF-polyglutamate + (n-1) H2O <=> Tetrahydrofolate + (n-1) L-Glutamate (R04242, EC 3.4.19.9). Catalysed by gamma-glutamyl hydrolase: 117214380.

Name of this pathway: Biosynthesis of cofactors - Bombus bifarius (two-form bumblebee)
KEGG pathway bbif01240
Class: Pathway map

## Modules complete in this genome
  Ubiquinone biosynthesis, eukaryotes, 4-hydroxybenzoate + polyprenyl-PP => ubiquinone (M00128)
  Adenine ribonucleotide biosynthesis, IMP => ADP,ATP (M00049)
  Pyrimidine ribonucleotide biosynthesis, UMP => UDP/UTP,CDP/CTP (M00052)
  C1-unit interconversion, eukaryotes (M00141)
  Glutathione biosynthesis, glutamate => glutathione (M00118)
  Coenzyme A biosynthesis, pantothenate => CoA (M00120)
  Heme biosynthesis, animals and fungi, glycine => heme (M00868)
  Tetrahydrobiopterin biosynthesis, GTP => BH4 (M00842)
  Molybdenum cofactor biosynthesis, GTP => molybdenum cofactor (M00880)
